Pathway: Thiamine metabolism - Thermotoga petrophila RKU-1
KEGG pathway tpt00730
Organism: Thermotoga petrophila RKU-1 (Prokaryotes > Bacteria > Thermotogota > Thermotoga)
Derived from the reference map by orthology, which does not show that the pathway is active here.
Class: Metabolism > Metabolism of cofactors and vitamins

## Thiamine biosynthesis, prokaryotes, AIR (+ DXP/tyrosine) => TMP/TPP (module M00127, partly present)
1. Sulfur-carrier protein => Adenylyl-[sulfur-carrier protein]. Reaction R07459. No gene is listed for this step.
2. Adenylyl-[sulfur-carrier protein] => Thiocarboxy-[sulfur-carrier protein]. [Enzyme]-S-sulfanylcysteine + Adenylyl-[sulfur-carrier protein] + Reduced acceptor <=> AMP + Thiocarboxy-[sulfur-carrier protein] + [Enzyme]-cysteine + Acceptor (R07461, EC 2.8.1.4). Catalysed by tRNA uracil 4-sulfurtransferase: Tpet_0990.
3. New starting compound: L-Tyrosine => Iminoglycine. L-Tyrosine + S-Adenosyl-L-methionine + Reduced acceptor <=> Iminoglycine + 4-Cresol + 5'-Deoxyadenosine + L-Methionine + Acceptor (R10246, EC 4.1.99.19). Catalysed by 2-iminoacetate synthase: Tpet_1504.
4. 1-Deoxy-D-xylulose 5-phosphate + Iminoglycine + Thiocarboxy-[sulfur-carrier protein] => 2-[(2R,5Z)-2-Carboxy-4-methylthiazol-5(2H)-ylidene]ethyl phosphate. Reaction R10247. No gene is listed for this step.
5. 2-[(2R,5Z)-2-Carboxy-4-methylthiazol-5(2H)-ylidene]ethyl phosphate => 2-(2-Carboxy-4-methylthiazol-5-yl)ethyl phosphate. Reaction R09977. No gene is listed for this step.
6. New starting compound: Aminoimidazole ribotide => 4-Amino-2-methyl-5-(phosphooxymethyl)pyrimidine. Aminoimidazole ribotide + S-Adenosyl-L-methionine <=> 4-Amino-2-methyl-5-(phosphooxymethyl)pyrimidine + 5'-Deoxyadenosine + L-Methionine + Formate + CO (R03472, EC 4.1.99.17). Catalysed by phosphomethylpyrimidine synthase: Tpet_0141.
7. 4-Amino-2-methyl-5-(phosphooxymethyl)pyrimidine => 4-Amino-5-hydroxymethyl-2-methylpyrimidine diphosphate. ATP + 4-Amino-2-methyl-5-(phosphooxymethyl)pyrimidine <=> ADP + 4-Amino-5-hydroxymethyl-2-methylpyrimidine diphosphate (R04509, EC 2.7.4.7). Catalysed by hydroxymethylpyrimidine kinase / phosphomethylpyrimidine kinase / thiamine-phosphate diphosphorylase: Tpet_0139.
8. 4-Amino-5-hydroxymethyl-2-methylpyrimidine diphosphate + 2-(2-Carboxy-4-methylthiazol-5-yl)ethyl phosphate => Thiamin monophosphate. 4-Amino-5-hydroxymethyl-2-methylpyrimidine diphosphate + 2-(2-Carboxy-4-methylthiazol-5-yl)ethyl phosphate <=> Thiamin monophosphate + Diphosphate + CO2 (R10712, EC 2.5.1.3). Catalysed by hydroxymethylpyrimidine kinase / phosphomethylpyrimidine kinase / thiamine-phosphate diphosphorylase: Tpet_0139.
9. Thiamin monophosphate => Thiamin diphosphate. Reaction R00617. No gene is listed for this step.

## Thiamine salvage pathway, HMP/HET => TMP (module M00899, partly present)
1. 5-(2-Hydroxyethyl)-4-methylthiazole => 4-Methyl-5-(2-phosphooxyethyl)thiazole. Reaction R04448. No gene is listed for this step.
2. New starting compound: 4-Amino-5-hydroxymethyl-2-methylpyrimidine => 4-Amino-2-methyl-5-(phosphooxymethyl)pyrimidine. ATP + 4-Amino-5-hydroxymethyl-2-methylpyrimidine <=> ADP + 4-Amino-2-methyl-5-(phosphooxymethyl)pyrimidine (R03471, EC 2.7.1.49). Catalysed by hydroxymethylpyrimidine kinase / phosphomethylpyrimidine kinase / thiamine-phosphate diphosphorylase: Tpet_0139.
3. 4-Amino-2-methyl-5-(phosphooxymethyl)pyrimidine => 4-Amino-5-hydroxymethyl-2-methylpyrimidine diphosphate. Reaction R04509 (Tpet_0139), as in step 7 of module M00127.
4. 4-Amino-5-hydroxymethyl-2-methylpyrimidine diphosphate + 4-Methyl-5-(2-phosphooxyethyl)thiazole => Thiamin monophosphate. 4-Amino-5-hydroxymethyl-2-methylpyrimidine diphosphate + 4-Methyl-5-(2-phosphooxyethyl)thiazole <=> Diphosphate + Thiamin monophosphate (R03223, EC 2.5.1.3). Catalysed by hydroxymethylpyrimidine kinase / phosphomethylpyrimidine kinase / thiamine-phosphate diphosphorylase: Tpet_0139.

## Further reactions
Thiamin monophosphate => Thiamine. Thiamin monophosphate + H2O <=> Thiamine + Orthophosphate (R02135, EC 3.1.3.1, 3.1.3.100). Catalysed by alkaline phosphatase: Tpet_0770; ribosome biogenesis GTPase / thiamine phosphate phosphatase: Tpet_1013.
Thiamine => Thiamin diphosphate. ATP + Thiamine <=> AMP + Thiamin diphosphate (R00619, EC 2.7.6.2). Catalysed by thiamine pyrophosphokinase: Tpet_0039.
Glycine + NAD+ => ADP-5-ethyl-4-methylthiazole-2-carboxylate. NAD+ + Glycine + Hydrogen sulfide <=> Nicotinamide + ADP-5-ethyl-4-methylthiazole-2-carboxylate + 3 H2O (R12026, EC 2.4.2.59). Catalysed by sulfide-dependent adenosine diphosphate thiazole synthase: Tpet_0142.
Thiamin diphosphate => Thiamin monophosphate. Thiamin diphosphate + H2O <=> Thiamin monophosphate + Orthophosphate (R00615, EC 3.6.1.15, 3.6.1.-). Catalysed by nucleoside-triphosphatase: Tpet_0887; ribosome biogenesis GTPase / thiamine phosphate phosphatase: Tpet_1013.
Thiamin diphosphate => Thiamin triphosphate. Thiamin diphosphate + ADP <=> Thiamin triphosphate + AMP (R11319, EC 2.7.4.3). Catalysed by adenylate kinase: Tpet_1313.
D-Glyceraldehyde 3-phosphate + Pyruvate => 1-Deoxy-D-xylulose 5-phosphate. Pyruvate + D-Glyceraldehyde 3-phosphate <=> 1-Deoxy-D-xylulose 5-phosphate + CO2 (R05636, EC 2.2.1.7). Catalysed by 1-deoxy-D-xylulose-5-phosphate synthase: Tpet_1058.
[Enzyme]-cysteine + L-Cysteine => [Enzyme]-S-sulfanylcysteine. [Enzyme]-cysteine + L-Cysteine <=> [Enzyme]-S-sulfanylcysteine + L-Alanine (R07460, EC 2.8.1.7). Catalysed by cysteine desulfurase: Tpet_0988.
